Phosphatidylcholine Biosynthesis PC(22:6(4Z,7Z,10Z,13Z,16Z,19Z)/18:3(9Z,12Z,15Z)) (SMP0166756, PW168425)

Organism: Rattus norvegicus
Category: Metabolite Pathway / Metabolic
Propagated by homology from PW015850

Summary
Phosphatidylcholines (PC) are a class of phospholipids that incorporate a phosphocholine headgroup into a diacylglycerol backbone. They are the most abundant phospholipid in eukaryotic cell membranes and has both structural and signalling roles. In eukaryotes, there exist two phosphatidylcholine biosynthesis pathways: the Kennedy pathway and the methylation pathway. The Kennedy pathway begins with the direct phosphorylation of free choline into phosphocholine followed by conversion into CDP-choline and subsequently phosphatidylcholine. It is the major synthesis route in animals. The methylation pathway involves the 3 successive methylations of phosphatidylethanolamine to form phosphatidylcholine. The first reaction of the Kennedy pathway involves the cytosol-localized enzyme choline/ethanolamine kinase catalyzing the conversion of choline into phosphocholine. Second, choline-phosphate cytidylyltransferase, localized to the endoplasmic reticulum membrane, catalyzes the conversion of phosphocholine to CDP-choline. Last, choline/ethanolaminephosphotransferase catalyzes phosphatidylcholine biosynthesis from CDP-choline. It requires either magnesium or manganese ions as cofactors. A parallel Kennedy pathway forms phosphatidylethanolamine from ethanolamine - the only difference being a different enzyme, ethanolamine-phosphate cytidylyltransferase, catalyzing the second step. Phosphatidylethanolamine is also synthesized from phosphatidylserine in the mitochondrial membrane by phosphatidylserine decarboxylase. Phosphatidylethanolamine funnels into the methylation pathway in which phosphatidylethanolamine N-methyltransferase (PEMT) then catalyzes three sequential N-methylation steps to convert phosphatidylethanolamine to phosphatidylcholine. PEMT uses S-adenosyl-L-methionine as a methyl donor.

Reactions among these elements
1. Ethanolamine + Adenosine triphosphate => O-Phosphoethanolamine + Adenosine diphosphate + Hydrogen Ion; catalyst: Choline/ethanolamine kinase (Chka)
2. Cytidine triphosphate + O-Phosphoethanolamine => Pyrophosphate + CDP-ethanolamine; catalyst: Ethanolamine-phosphate cytidylyltransferase (Pcyt2)
3. CDP-ethanolamine + DG(22:6(4Z,7Z,10Z,13Z,16Z,19Z)/18:3(9Z,12Z,15Z)/0:0) => Cytidine monophosphate + PE(22:6(4Z,7Z,10Z,13Z,16Z,19Z)/18:3(9Z,12Z,15Z)); catalyst: Choline/ethanolaminephosphotransferase
4. S-Adenosylmethionine + PE(22:6(4Z,7Z,10Z,13Z,16Z,19Z)/18:3(9Z,12Z,15Z)) => S-Adenosylhomocysteine + PE-NMe(22:6(4Z,7Z,10Z,13Z,16Z,19Z)/18:3(9Z,12Z,15Z)); catalyst: Phosphatidylethanolamine N-methyltransferase
5. PE-NMe(22:6(4Z,7Z,10Z,13Z,16Z,19Z)/18:3(9Z,12Z,15Z)) + S-Adenosylmethionine => PE-NMe2(22:6(4Z,7Z,10Z,13Z,16Z,19Z)/18:3(9Z,12Z,15Z)) + S-Adenosylhomocysteine; catalyst: Phosphatidylethanolamine N-methyltransferase
6. S-Adenosylmethionine + PE-NMe2(22:6(4Z,7Z,10Z,13Z,16Z,19Z)/18:3(9Z,12Z,15Z)) => S-Adenosylhomocysteine + PC(22:6(4Z,7Z,10Z,13Z,16Z,19Z)/18:3(9Z,12Z,15Z)); catalyst: Phosphatidylethanolamine N-methyltransferase
7. Choline + Adenosine triphosphate => Phosphorylcholine + Adenosine diphosphate; catalyst: Choline/ethanolamine kinase (Chka)
8. Phosphorylcholine + Cytidine triphosphate + Hydrogen Ion => CDP-Choline + Pyrophosphate; catalyst: Choline-phosphate cytidylyltransferase (Pcyt1a)
9. CDP-Choline + DG(22:6(4Z,7Z,10Z,13Z,16Z,19Z)/18:3(9Z,12Z,15Z)/0:0) => Cytidine monophosphate + Hydrogen Ion + PC(22:6(4Z,7Z,10Z,13Z,16Z,19Z)/18:3(9Z,12Z,15Z)); catalyst: Choline/ethanolaminephosphotransferase
10. Phosphorylcholine => CDP-Choline; catalyst: Choline-phosphate cytidylyltransferase A (Pcyt2)
11. PS(22:6(4Z,7Z,10Z,13Z,16Z,19Z)/18:3(9Z,12Z,15Z)) => PE(22:6(4Z,7Z,10Z,13Z,16Z,19Z)/18:3(9Z,12Z,15Z)) + Carbon dioxide; catalyst: Phosphatidylserine decarboxylase

Proteins
Ethanolamine-phosphate cytidylyltransferase (Pcyt2, Q6AZ30); Ethanolamine-phosphate cytidylyltransferase (Pcyt2, O88637); Phosphatidylethanolamine N-methyltransferase (Pemt, Q08388); Phosphatidylethanolamine N-methyltransferase (Pemt, Q5BK89); Choline-phosphate cytidylyltransferase; Choline/ethanolamine kinase; Choline/EthanolaminePhosphoTransferase

Genes in the diagram
Pcyt1b, Etnk2, Selenoi, Pisd

Metabolites
Adenosine diphosphate; Adenosine triphosphate; Carbon dioxide; CDP-Choline; CDP-ethanolamine; Choline; Cytidine monophosphate; Cytidine triphosphate; DG(22:6(4Z,7Z,10Z,13Z,16Z,19Z)/18:3(9Z,12Z,15Z)/0:0); Ethanolamine; Hydrogen Ion; O-Phosphoethanolamine; PC(22:6(4Z,7Z,10Z,13Z,16Z,19Z)/18:3(9Z,12Z,15Z)); PE(22:6(4Z,7Z,10Z,13Z,16Z,19Z)/18:3(9Z,12Z,15Z)); PE-NMe(22:6(4Z,7Z,10Z,13Z,16Z,19Z)/18:3(9Z,12Z,15Z)); PE-NMe2(22:6(4Z,7Z,10Z,13Z,16Z,19Z)/18:3(9Z,12Z,15Z)); Phosphorylcholine; PS(22:6(4Z,7Z,10Z,13Z,16Z,19Z)/18:3(9Z,12Z,15Z)); Pyrophosphate; S-Adenosylhomocysteine; S-Adenosylmethionine

References
PMID 10493918, PMID 15489334, PMID 22673903, PMID 15057822, PMID 15632090